pentose phosphate pathway (non-oxidative branch) II in Phenylobacterium zucineum
Subsystem of Phenylobacterium-zucineum (paromita98/RECONSTRUCTION-OF-GENOME-SCALE-METABOLIC-MODEL), a genome-scale metabolic model of Phenylobacterium zucineum. It holds 17 reactions and 3 genes.

- D-fructose-1,6-bisphosphate <-> Glycerone-phosphate + Glyceraldehyde3-phosphate in the cytosol. D-fructose-1,6-bisphosphate D-glyceraldehyde-3-phosphate-lyase (glycerone-phosphate-forming) (EC 4.1.2.13, 4.1.2.7), no gene assigned. KEGG R01068; MetaNetX MNXR99459.
- Sedoheptulose 1,7-bisphosphate <-> Glycerone-phosphate + D-Erythrose4-phosphate in the cytosol. Sedoheptulose 1,7-bisphosphate D-glyceraldehyde-3-phosphate-lyase (EC 4.1.2.13, 4.1.2.7), no gene assigned. KEGG R01829; MetaNetX MNXR99461.
- D-fructose-1-phosphate <-> Glycerone-phosphate + D-Glyceraldehyde in the cytosol. D-Fructose 1-phosphate D-glyceraldehyde-3-phosphate-lyase (EC 4.1.2.13, 4.1.2.7), no gene assigned. KEGG R02568; MetaNetX MNXR99460.
- 1,6-di-O-phosphonato-beta-D-fructofuranose <-> Glycerone-phosphate + Glyceraldehyde3-phosphate in the cytosol. beta-D-fructose-1,6-bisphosphate D-glyceraldehyde-3-phosphate-lyase (glycerone-phosphate-forming) (EC 4.1.2.13, 4.1.2.7), no gene assigned.
- D-fructose-6-phosphate + Glyceraldehyde3-phosphate <-> D-Xylulose5-phosphate + D-Erythrose4-phosphate in the cytosol. D-Fructose 6-phosphate:D-glyceraldehyde-3-phosphate glycolaldehyde transferase (EC 2.2.1.1), encoded by NC_011144_1_3618352_3620262. KEGG R01067; MetaNetX MNXR106812.
- D-Ribulose5-phosphate <-> D-Xylulose5-phosphate in the cytosol. D-Ribulose-5-phosphate 3-epimerase (EC 5.1.3.1), encoded by NC_011144_1_3961889_3961245. KEGG R01529; MetaNetX MNXR104083.
- Glyceraldehyde3-phosphate + Sedoheptulose7-phosphate <-> ribose-5-phosphate + D-Xylulose5-phosphate in the cytosol. Sedoheptulose-7-phosphate:D-glyceraldehyde-3-phosphate glycolaldehyde transferase (EC 2.2.1.1), encoded by NC_011144_1_3618352_3620262. MetaNetX MNXR107105.
- ribose-5-phosphate <-> D-Ribulose5-phosphate in the cytosol. D-ribose-5-phosphate aldose-ketose-isomerase (EC 5.3.1.6), encoded by NC_011144_1_2223349_2222717. MetaNetX MNXR106809.
- alpha-D-Ribose 5-phosphate <-> D-Ribulose5-phosphate in the cytosol. D-ribose-5-phosphate aldose-ketose-isomerase (EC 5.3.1.6), encoded by NC_011144_1_2223349_2222717.
- ribose-5-phosphate + Aminofructose 6-phosphate <-> Sedoheptulose7-phosphate + Iminoerythrose 4-phosphate in the cytosol. sedoheptulose-7-phosphate:D-glyceraldehyde-3-phosphate glycolaldehydetransferase (EC 2.2.1.1), encoded by NC_011144_1_3618352_3620262. MetaNetX MNXR110376.
- TPP + Sedoheptulose7-phosphate <-> ribose-5-phosphate + 2-(1,2-Dihydroxyethyl)-TPP in the cytosol. D-Sedoheptulose-7-phosphate:thiamin diphosphate glycolaldehydetransferase (EC 2.2.1.1), encoded by NC_011144_1_3618352_3620262. MetaNetX MNXR110600.
- TPP + D-Xylulose5-phosphate <-> Glyceraldehyde3-phosphate + 2-(1,2-Dihydroxyethyl)-TPP in the cytosol. D-xylulose-5-phosphate:thiamin diphosphate glycolaldehydetransferase (EC 2.2.1.1), encoded by NC_011144_1_3618352_3620262. KEGG R06861; MetaNetX MNXR110598.
- Glyceraldehyde3-phosphate + Sedoheptulose7-phosphate <-> D-Xylulose5-phosphate + alpha-D-Ribose 5-phosphate in the cytosol. Sedoheptulose-7-phosphate:D-glyceraldehyde-3-phosphate glycolaldehyde transferase (EC 2.2.1.1), encoded by NC_011144_1_3618352_3620262.
- Glyceraldehyde3-phosphate + 6-O-phosphonato-beta-D-fructofuranose <-> D-Xylulose5-phosphate + D-Erythrose4-phosphate in the cytosol. beta-D-Fructose 6-phosphate:D-glyceraldehyde-3-phosphate glycolaldehyde transferase (EC 2.2.1.1), encoded by NC_011144_1_3618352_3620262.
- Aminofructose 6-phosphate + alpha-D-Ribose 5-phosphate <-> Sedoheptulose7-phosphate + Iminoerythrose 4-phosphate in the cytosol. sedoheptulose-7-phosphate:D-glyceraldehyde-3-phosphate glycolaldehydetransferase (EC 2.2.1.1), encoded by NC_011144_1_3618352_3620262.
- TPP + Sedoheptulose7-phosphate <-> 2-(1,2-Dihydroxyethyl)-TPP + alpha-D-Ribose 5-phosphate in the cytosol. D-Sedoheptulose-7-phosphate:thiamin diphosphate glycolaldehydetransferase (EC 2.2.1.1), encoded by NC_011144_1_3618352_3620262.
- L-ribulose-5-phosphate <-> L-Xylulose 5-phosphate in the cytosol. Ribulose Phosphate 3 Epimerase (EC 5.1.3.1), encoded by NC_011144_1_3961889_3961245.

Genes: NC_011144_1_2223349_2222717, NC_011144_1_3618352_3620262, NC_011144_1_3961889_3961245